Glycerophospholipid metabolism in Yarrowia lipolytica
Subsystem of v4.1.2 (Halion1/dFBA-Y.lipo), a genome-scale metabolic model of Yarrowia lipolytica. It holds 46 reactions and 30 genes.

1. CDP-diacylglycerol synthase (y000258), EC 2.7.7.41
   CTP + H+ + phosphatidate ⇌ diphosphate + CDP-diacylglycerol  (mitochondrial membrane)
   Genes: YALI0E14443g
   Note: Reaction included due to bidirectional BLAST with S. cerevisiae gene, collapsed lipid metabolism

2. cardiolipin synthase (y000251), EC 2.7.8.-
   CDP-diacylglycerol + phosphatidylglycerol → H+ + CMP + cardiolipin  (mitochondrial membrane)
   Genes: YALI0F23837g
   Note: Reaction included due to bidirectional BLAST with S. cerevisiae gene, collapsed lipid metabolism

3. CL phospholipase (y102584), EC 3.5.1.-
   H2O + cardiolipin → H+ + monolysocardiolipin + fatty acid  (mitochondrial membrane)
   Genes: YALI0D17842g
   Evidence: PMID 22345606
   Note: Reaction included due to bidirectional BLAST with S. cerevisiae gene, collapsed lipid metabolism

4. MLCL:PC acyltransferase (y102620), EC 2.3.1.23
   phosphatidylcholine + monolysocardiolipin ⇌ cardiolipin + 1-acylglycerophosphocholine  (mitochondrial membrane)
   Genes: YALI0C14036g
   Evidence: PMID 22345606
   Note: Reaction included due to bidirectional BLAST with S. cerevisiae gene, collapsed lipid metabolism

5. phosphatidylglycerolphosphate synthase (y000860), EC 2.7.8.5
   glycerol 3-phosphate + CDP-diacylglycerol → H+ + CMP + 3-(3-sn-phosphatidyl)-sn-glycerol 1-phosphate  (mitochondrial membrane)
   Genes: YALI0E14102g
   Note: Reaction included due to bidirectional BLAST with S. cerevisiae gene, collapsed lipid metabolism

6. PGP phosphatase (y102542), EC 3.1.3.27
   H2O + 3-(3-sn-phosphatidyl)-sn-glycerol 1-phosphate → phosphate + phosphatidylglycerol  (mitochondrial membrane)
   Genes: YALI0A14157g
   Evidence: PMID 22345606
   Note: Reaction included due to bidirectional BLAST with S. cerevisiae gene, collapsed lipid metabolism

7. PG phospholipase C (y103098), EC 3.1.4.-
   H2O + phosphatidylglycerol → H+ + glycerol 3-phosphate + diglyceride  (mitochondrial membrane)
   Genes: YALI0F08217g
   Evidence: PMID 22345606
   Note: Reaction included due to bidirectional BLAST with S. cerevisiae gene, collapsed lipid metabolism

8. choline/ethanolaminephosphotransferase (y000275), EC 2.7.8.1
   CDP-ethanolamine + diglyceride → H+ + CMP + phosphatidylethanolamine  (endoplasmic reticulum membrane)
   Genes: YALI0C10989g
   Note: Reaction included due to bidirectional BLAST with S. cerevisiae gene, collapsed lipid metabolism

9. phosphatidylethanolamine methyltransferase (y000859), EC 2.1.1.17
   S-adenosyl-L-methionine + phosphatidylethanolamine → H+ + S-adenosyl-L-homocysteine + phosphatidyl-N-methylethanolamine  (endoplasmic reticulum membrane)
   Genes: YALI0E06061g or YALI0E12441g
   Note: Reaction included due to bidirectional BLAST with S. cerevisiae gene, collapsed lipid metabolism

10. phospholipid methyltransferase (y000901), EC 2.1.1.71
   S-adenosyl-L-methionine + phosphatidyl-N-methylethanolamine → H+ + S-adenosyl-L-homocysteine + phosphatidyl-N,N-dimethylethanolamine  (endoplasmic reticulum membrane)
   Genes: YALI0E12441g
   Note: Reaction included due to bidirectional BLAST with S. cerevisiae gene, collapsed lipid metabolism

11. phospholipid methyltransferase (y000900), EC 2.1.1.71
   S-adenosyl-L-methionine + phosphatidyl-N,N-dimethylethanolamine → H+ + S-adenosyl-L-homocysteine + phosphatidylcholine  (endoplasmic reticulum membrane)
   Genes: YALI0E12441g
   Note: Reaction included due to bidirectional BLAST with S. cerevisiae gene, collapsed lipid metabolism

12. PC phospholipase B (y103022), EC 3.1.1.5
   H2O + phosphatidylcholine → H+ + 1-acylglycerophosphocholine + fatty acid  (endoplasmic reticulum membrane)
   Genes: YALI0B11044g
   Evidence: PMID 22345606
   Note: Reaction included due to bidirectional BLAST with S. cerevisiae gene, collapsed lipid metabolism

13. LPC phospholipase B (y103030), EC 3.1.1.5
   H2O + 1-acylglycerophosphocholine → H+ + sn-glycero-3-phosphocholine + fatty acid  (endoplasmic reticulum membrane)
   Genes: YALI0B11044g
   Evidence: PMID 22345606
   Note: Reaction included due to bidirectional BLAST with S. cerevisiae gene, collapsed lipid metabolism

14. cholinephosphotransferase (y000277), EC 2.7.8.2
   CDP-choline + diglyceride → H+ + CMP + phosphatidylcholine  (endoplasmic reticulum membrane)
   Genes: YALI0C10989g
   Note: Reaction included due to bidirectional BLAST with S. cerevisiae gene, collapsed lipid metabolism

15. ethanolamine kinase (y000368), EC 2.7.1.32, 2.7.1.82
   ATP + ethanolamine → ADP + H+ + O-phosphoethanolamine  (cytoplasm)
   Genes: YALI0E16907g
   Evidence: PMID 9506987
   Note: Reaction included due to orthology with S. cerevisiae gene, added by getModelFromHomology

16. phosphoethanolamine cytidyltransferase (y000885), EC 2.7.7.14
   CTP + H+ + O-phosphoethanolamine → CDP-ethanolamine + diphosphate  (cytoplasm)
   Genes: YALI0C06303g
   Note: Reaction included due to orthology with S. cerevisiae gene, added by getModelFromHomology

17. glycerol-3-phosphate dehydrogenase (NAD) (y000491), EC 1.1.1.8
   dihydroxyacetone phosphate + H+ + NADH → glycerol 3-phosphate + NAD  (cytoplasm)
   Genes: YALI0B02948g
   Evidence: PMID 8196651
   Note: Reaction included due to orthology and bidirectional BLAST with S. cerevisiae gene, added by getModelFromHomology

18. glycerol-3-phosphate/dihydroxyacetone phosphate acyltransferase (y000493), EC 2.3.1.42
   dihydroxyacetone phosphate + acyl-CoA → coenzyme A + acylglycerone phosphate  (endoplasmic reticulum membrane)
   Genes: YALI0C00209g
   Note: Reaction included due to bidirectional BLAST with S. cerevisiae gene, collapsed lipid metabolism

19. glycerol-3-phosphate/dihydroxyacetone phosphate acyltransferase (y000494), EC 2.3.1.42
   dihydroxyacetone phosphate + acyl-CoA → coenzyme A + acylglycerone phosphate  (lipid particle)
   Genes: YALI0C00209g
   Note: Reaction included due to bidirectional BLAST with S. cerevisiae gene, collapsed lipid metabolism

20. acyldihydroxyacetonephosphate reductase (y200009)
   H+ + NADPH + acylglycerone phosphate ⇌ NADP(+) + 1-acyl-sn-glycerol 3-phosphate  (lipid particle)
   Note: Reaction curated by previous model reconstruction (iNL895, iYL619_PCP, etc.)

21. glycerol-3-phosphate/dihydroxyacetone phosphate acyltransferase (y000495), EC 2.3.1.15
   glycerol 3-phosphate + acyl-CoA → coenzyme A + 1-acyl-sn-glycerol 3-phosphate  (endoplasmic reticulum membrane)
   Genes: YALI0C00209g
   Note: Reaction included due to bidirectional BLAST with S. cerevisiae gene, collapsed lipid metabolism

22. glycerophosphodiester phosphodiesterase (glycerophosphocholine) (y000497), EC 3.1.4.46
   H2O + sn-glycero-3-phosphocholine → choline + glycerol 3-phosphate + H+  (cytoplasm)
   Genes: YALI0E32791g
   Evidence: PMID 16141200
   Note: Reaction included due to orthology with S. cerevisiae gene, added by getModelFromHomology

23. choline kinase (y000273), EC 2.7.1.32
   ATP + choline → ADP + choline phosphate + H+  (cytoplasm)
   Genes: YALI0E16907g
   Evidence: PMID 10329685
   Note: Reaction included due to orthology with S. cerevisiae gene, added by getModelFromHomology

24. choline phosphate cytididyltransferase (y000274), EC 2.7.7.15
   choline phosphate + CTP + H+ → CDP-choline + diphosphate  (cytoplasm)
   Genes: YALI0D18271g
   Note: Reaction included due to orthology and bidirectional BLAST with S. cerevisiae gene, added by getModelFromHomology

25. phosphatidylserine decarboxylase (y000877), EC 4.1.1.65
   H+ + phosphatidyl-L-serine → carbon dioxide + phosphatidylethanolamine  (mitochondrial membrane)
   Genes: YALI0D21604g
   Note: Reaction included due to bidirectional BLAST with S. cerevisiae gene, collapsed lipid metabolism

26. phosphatidylserine decarboxylase (y000878), EC 4.1.1.65
   H+ + phosphatidyl-L-serine → carbon dioxide + phosphatidylethanolamine  (Golgi membrane)
   Genes: YALI0D03480g
   Note: Reaction included due to bidirectional BLAST with S. cerevisiae gene, collapsed lipid metabolism

27. phosphatidylserine decarboxylase (y000879), EC 4.1.1.65
   H+ + phosphatidyl-L-serine → carbon dioxide + phosphatidylethanolamine  (vacuolar membrane)
   Genes: YALI0D03480g
   Note: Reaction included due to bidirectional BLAST with S. cerevisiae gene, collapsed lipid metabolism

28. phospholipase D (y000899)
   H2O + phosphatidylcholine → choline + H+ + phosphatidate  (cell envelope)
   Genes: YALI0E18898g
   Note: Reaction included due to bidirectional BLAST with S. cerevisiae gene, collapsed lipid metabolism

29. DAG kinase (y102512), EC 2.7.1.174
   CTP + diglyceride → H+ + CDP + phosphatidate  (endoplasmic reticulum membrane)
   Genes: YALI0F19052g
   Evidence: PMID 22345606
   Note: Reaction included due to bidirectional BLAST with S. cerevisiae gene, collapsed lipid metabolism

30. CDP-diacylglycerol synthase (y000257), EC 2.7.7.41
   H+ + CTP + phosphatidate ⇌ diphosphate + CDP-diacylglycerol  (endoplasmic reticulum membrane)
   Genes: YALI0E14443g
   Note: Reaction included due to bidirectional BLAST with S. cerevisiae gene, collapsed lipid metabolism

31. phosphatidylinositol synthase (y000875), EC 2.7.8.11
   myo-inositol + CDP-diacylglycerol → H+ + CMP + 1-phosphatidyl-1D-myo-inositol  (endoplasmic reticulum membrane)
   Genes: YALI0F20328g
   Note: Reaction included due to bidirectional BLAST with S. cerevisiae gene, collapsed lipid metabolism

32. PS synthase (y000880), EC 2.7.8.8
   L-serine + CDP-diacylglycerol → H+ + CMP + phosphatidyl-L-serine  (endoplasmic reticulum membrane)
   Genes: YALI0D08514g
   Note: Reaction included due to bidirectional BLAST with S. cerevisiae gene, collapsed lipid metabolism

33. PC phospholipase B (y103034), EC 3.1.1.5
   H2O + phosphatidylcholine → H+ + 1-acylglycerophosphocholine + fatty acid  (cell envelope)
   Genes: YALI0E16060g or YALI0D08206g or YALI0B01771g or YALI0E22462g
   Evidence: PMID 22345606
   Note: Reaction included due to bidirectional BLAST with S. cerevisiae gene, collapsed lipid metabolism

34. LPC phospholipase B (y103042), EC 3.1.1.5
   H2O + 1-acylglycerophosphocholine → H+ + sn-glycero-3-phosphocholine + fatty acid  (cell envelope)
   Genes: YALI0E16060g or YALI0D08206g or YALI0B01771g or YALI0E22462g
   Evidence: PMID 22345606
   Note: Reaction included due to bidirectional BLAST with S. cerevisiae gene, collapsed lipid metabolism

35. PE phospholipase B (y103046), EC 3.1.1.5
   H2O + phosphatidylethanolamine → H+ + fatty acid + 1-acylglycerophosphoethanolamine  (cell envelope)
   Genes: YALI0E16060g or YALI0D08206g or YALI0B01771g or YALI0E22462g
   Evidence: PMID 22345606
   Note: Reaction included due to bidirectional BLAST with S. cerevisiae gene, collapsed lipid metabolism

36. LPE phospholipase B (y103054), EC 3.1.1.5
   H2O + 1-acylglycerophosphoethanolamine → H+ + sn-glycero-3-phosphoethanolamine + fatty acid  (cell envelope)
   Genes: YALI0E16060g or YALI0D08206g or YALI0B01771g or YALI0E22462g
   Evidence: PMID 22345606
   Note: Reaction included due to bidirectional BLAST with S. cerevisiae gene, collapsed lipid metabolism

37. PS phospholipase B (y103058), EC 3.1.1.5
   H2O + phosphatidyl-L-serine → H+ + fatty acid + 1-acylglycerophosphoserine  (cell envelope)
   Genes: YALI0E16060g or YALI0D08206g or YALI0B01771g or YALI0E22462g
   Evidence: PMID 22345606
   Note: Reaction included due to bidirectional BLAST with S. cerevisiae gene, collapsed lipid metabolism

38. LPS phospholipase B (y103066), EC 3.1.1.5
   H2O + 1-acylglycerophosphoserine → H+ + sn-glycero-3-phosphoserine + fatty acid  (cell envelope)
   Genes: YALI0E16060g or YALI0D08206g or YALI0B01771g or YALI0E22462g
   Evidence: PMID 22345606
   Note: Reaction included due to bidirectional BLAST with S. cerevisiae gene, collapsed lipid metabolism

39. PI phospholipase B (y103070), EC 3.1.1.5
   H2O + 1-phosphatidyl-1D-myo-inositol → H+ + fatty acid + 1-acylglycerophosphoinositol  (cell envelope)
   Genes: YALI0E16060g or YALI0D08206g or YALI0B01771g or YALI0E22462g
   Evidence: PMID 22345606
   Note: Reaction included due to bidirectional BLAST with S. cerevisiae gene, collapsed lipid metabolism

40. LPI phospholipase B (y103078), EC 3.1.1.5
   H2O + 1-acylglycerophosphoinositol → H+ + 1-(sn-glycero-3-phospho)-1D-myo-inositol + fatty acid  (cell envelope)
   Genes: YALI0E16060g or YALI0D08206g or YALI0B01771g or YALI0E22462g
   Evidence: PMID 22345606
   Note: Reaction included due to bidirectional BLAST with S. cerevisiae gene, collapsed lipid metabolism

41. DGPP phosphatase (y103224), EC 3.1.3.4, 3.1.3.81
   H2O + 1,2-diacylglycerol 3-diphosphate → phosphate + H+ + phosphatidate  (vacuolar membrane)
   Genes: YALI0B14531g
   Evidence: PMID 22345606
   Note: Reaction included due to bidirectional BLAST with S. cerevisiae gene, collapsed lipid metabolism

42. lysoPA phosphatase, vacuolar membrane (y103244), EC 3.1.3.4, 3.1.3.81
   H2O + 1-acyl-sn-glycerol 3-phosphate → phosphate + 1-monoglyceride  (vacuolar membrane)
   Genes: YALI0B14531g
   Evidence: PMID 22345606
   Note: Reaction included due to bidirectional BLAST with S. cerevisiae gene, collapsed lipid metabolism

43. PC phospholipase A2, lipid particle (y103316), EC 3.1.1.3
   H2O + phosphatidylcholine → H+ + fatty acid + 1-acylglycerophosphocholine  (lipid particle)
   Genes: YALI0F10010g
   Evidence: PMID 22345606
   Note: Reaction included due to bidirectional BLAST with S. cerevisiae gene, collapsed lipid metabolism

44. PE phospholipase A2, lipid particle (y103324), EC 3.1.1.3
   H2O + phosphatidylethanolamine → H+ + fatty acid + 1-acylglycerophosphoethanolamine  (lipid particle)
   Genes: YALI0F10010g
   Evidence: PMID 22345606
   Note: Reaction included due to bidirectional BLAST with S. cerevisiae gene, collapsed lipid metabolism

45. glycerol-3-phosphate dehydrogenase (fad) (y000490), EC 1.1.5.3
   FAD + glycerol 3-phosphate → dihydroxyacetone phosphate + FADH2  (mitochondrion)
   Genes: YALI0B13970g
   Note: Reaction included due to orthology and bidirectional BLAST with S. cerevisiae gene, added by getModelFromHomology

46. glycerol-3-phosphate dehydrogenase (NAD) (y000492), EC 1.1.1.8
   dihydroxyacetone phosphate + H+ + NADH → glycerol 3-phosphate + NAD  (mitochondrion)
   Genes: YALI0B02948g
   Note: Reaction included due to orthology and bidirectional BLAST with S. cerevisiae gene, added by getModelFromHomology

Genes: YALI0F23837g, YALI0E14443g, YALI0E16907g, YALI0D18271g, YALI0C10989g, YALI0B13970g, YALI0B02948g, YALI0C00209g, YALI0E32791g, YALI0E06061g, YALI0E12441g, YALI0E14102g, YALI0F20328g, YALI0D21604g, YALI0D03480g, YALI0D08514g, YALI0C06303g, YALI0E18898g, YALI0F19052g, YALI0A14157g, YALI0D17842g, YALI0C14036g, YALI0B11044g, YALI0E16060g, YALI0D08206g, YALI0B01771g, YALI0E22462g, YALI0F08217g, YALI0B14531g, YALI0F10010g